L-homoserine biosynthesis in an organism or community that the file does not name
Subsystem of Leptolyngbya_sp.O-77 (paromita98/RECONSTRUCTION-OF-GENOME-SCALE-METABOLIC-MODEL), a genome-scale metabolic model of an organism or community that the file does not name. It holds 4 reactions and 2 genes.

1. ATP:L-aspartate 4-phosphotransferase (rxn00337_c0), EC 2.7.2.4
   ATP + L-Aspartate <=> ADP + 4-Phospho-L-aspartate  (cytosol)

2. L-Aspartate-4-semialdehyde:NADP+ oxidoreductase (phosphorylating) (rxn01643_c0), EC 1.2.1.11
   Phosphate + NADP + L-Aspartate4-semialdehyde <=> H+ + NADPH + 4-Phospho-L-aspartate  (cytosol)
   Genes: NZ_AP017367_1_4142046_4141057

3. L-Homoserine:NAD+ oxidoreductase (rxn01301_c0), EC 1.1.1.3
   H+ + NADH + L-Aspartate4-semialdehyde => NAD + L-Homoserine  (cytosol)
   Genes: NZ_AP017367_1_4352718_4351468

4. L-Homoserine:NADP+ oxidoreductase (rxn01302_c0), EC 1.1.1.3
   H+ + NADPH + L-Aspartate4-semialdehyde => NADP + L-Homoserine  (cytosol)
   Genes: NZ_AP017367_1_4352718_4351468